A KEGG organism pathway
Organism: Serratia fonticola GS2 (Prokaryotes > Bacteria > Enterobacteria > Serratia) (part 1 of 3)
Projected from a reference pathway through KEGG orthologs, so not all of it need apply to this organism.

Reaction sequence 1:
1) L-Glutamate <=> L-Glutamyl-tRNA(Glu). tRNA(Glu) + L-Glutamate + ATP <=> L-Glutamyl-tRNA(Glu) + Diphosphate + AMP (R05578, EC 6.1.1.17). Catalysed by glutamyl-tRNA synthetase: gltX (AV650_22510).
2) L-Glutamyl-tRNA(Glu) <=> (S)-4-Amino-5-oxopentanoate. L-Glutamyl-tRNA(Glu) + NADPH + H+ <=> (S)-4-Amino-5-oxopentanoate + tRNA(Glu) + NADP+ (R04109, EC 1.2.1.70). Catalysed by glutamyl-tRNA reductase: hemA (AV650_18755).
3) (S)-4-Amino-5-oxopentanoate <=> 5-Aminolevulinate. 5-Aminolevulinate <=> (S)-4-Amino-5-oxopentanoate (R02272, EC 5.4.3.8). Catalysed by glutamate-1-semialdehyde 2,1-aminomutase: AV650_07830.
4) 5-Aminolevulinate <=> Porphobilinogen. 2 5-Aminolevulinate <=> Porphobilinogen + 2 H2O (R00036, EC 4.2.1.24). Catalysed by porphobilinogen synthase: AV650_01250.
5) Porphobilinogen <=> Hydroxymethylbilane. 4 Porphobilinogen + H2O <=> Hydroxymethylbilane + 4 Ammonia (R00084, EC 2.5.1.61). Catalysed by hydroxymethylbilane synthase: hemC (AV650_01675).
6) Hydroxymethylbilane <=> Uroporphyrinogen III. Hydroxymethylbilane <=> Uroporphyrinogen III + H2O (R03165, EC 4.2.1.75). Catalysed by uroporphyrinogen-III synthase: hemD (AV650_01680).
7) Uroporphyrinogen III <=> Coproporphyrinogen III. Uroporphyrinogen III <=> Coproporphyrinogen III + 4 CO2 (R03197, EC 4.1.1.37). Catalysed by uroporphyrinogen decarboxylase: hemE (AV650_01030).
8) Coproporphyrinogen III <=> Protoporphyrinogen IX. Coproporphyrinogen III + Oxygen <=> Protoporphyrinogen IX + 2 CO2 + 2 H2O (R03220, EC 1.3.3.3). Catalysed by coproporphyrinogen III oxidase: AV650_22765. Alternatively: Coproporphyrinogen III + 2 S-Adenosyl-L-methionine <=> Protoporphyrinogen IX + 2 CO2 + 2 L-Methionine + 2 5'-Deoxyadenosine (R06895, EC 1.3.98.3). Catalysed by oxygen-independent coproporphyrinogen III oxidase: AV650_03215.
9) Protoporphyrinogen IX <=> Protoporphyrin. Protoporphyrinogen IX + 3 Quinone <=> Protoporphyrin + 3 Hydroquinone (R09489, EC 1.3.5.3). Catalysed by menaquinone-dependent protoporphyrinogen oxidase: AV650_01200.
10) Protoporphyrin <=> Heme. Protoporphyrin + Fe2+ <=> Heme + 2 H+ (R00310, EC 4.98.1.1). Catalysed by protoporphyrin/coproporphyrin ferrochelatase: AV650_10080.

Reaction sequence 2:
1) Pyruvate <=> (S)-2-Acetolactate. (S)-2-Acetolactate + CO2 <=> 2 Pyruvate (R00226, EC 2.2.1.6). Catalysed by acetolactate synthase I/II/III large subunit: AV650_01575, AV650_04155, AV650_07490, AV650_07555, AV650_25285; acetolactate synthase I/III small subunit: AV650_07485, ilvH (AV650_07560); acetolactate synthase II small subunit: ilvM (AV650_04160).
2) (S)-2-Acetolactate <=> 3-Hydroxy-3-methyl-2-oxobutanoic acid (R05071, EC 1.1.1.86). Catalysed by ketol-acid reductoisomerase: AV650_04190.
3) 3-Hydroxy-3-methyl-2-oxobutanoic acid <=> (R)-2,3-Dihydroxy-3-methylbutanoate. (R)-2,3-Dihydroxy-3-methylbutanoate + NADP+ <=> 3-Hydroxy-3-methyl-2-oxobutanoic acid + NADPH + H+ (R04440, EC 1.1.1.86). Catalysed by ketol-acid reductoisomerase: AV650_04190.
  Alternative to steps 2-3: (S)-2-Acetolactate => (R)-2,3-Dihydroxy-3-methylbutanoate. (R)-2,3-Dihydroxy-3-methylbutanoate + NADP+ <=> (S)-2-Acetolactate + NADPH + H+ (R04439, EC 1.1.1.86). Catalysed by ketol-acid reductoisomerase: AV650_04190.
4) (R)-2,3-Dihydroxy-3-methylbutanoate <=> 3-Methyl-2-oxobutanoic acid. (R)-2,3-Dihydroxy-3-methylbutanoate <=> 3-Methyl-2-oxobutanoic acid + H2O (R04441, EC 4.2.1.9). Catalysed by dihydroxy-acid dehydratase: AV650_04170.
5) 3-Methyl-2-oxobutanoic acid <=> L-Valine. L-Valine + 2-Oxoglutarate <=> 3-Methyl-2-oxobutanoic acid + L-Glutamate (R01214, EC 2.6.1.42). Catalysed by branched-chain amino acid aminotransferase: AV650_04165.
6) New starting compound: 2-Oxobutanoate <=> (S)-2-Aceto-2-hydroxybutanoate. Pyruvate + 2-Oxobutanoate <=> (S)-2-Aceto-2-hydroxybutanoate + CO2 (R08648, EC 2.2.1.6). Catalysed by acetolactate synthase I/II/III large subunit: AV650_01575, AV650_04155, AV650_07490, AV650_07555, AV650_25285; acetolactate synthase I/III small subunit: AV650_07485, ilvH; acetolactate synthase II small subunit: ilvM.
7) (S)-2-Aceto-2-hydroxybutanoate <=> (R)-3-Hydroxy-3-methyl-2-oxopentanoate (R05069, EC 1.1.1.86). Catalysed by ketol-acid reductoisomerase: AV650_04190.
8) (R)-3-Hydroxy-3-methyl-2-oxopentanoate <=> (R)-2,3-Dihydroxy-3-methylpentanoate. (R)-2,3-Dihydroxy-3-methylpentanoate + NADP+ <=> (R)-3-Hydroxy-3-methyl-2-oxopentanoate + NADPH + H+ (R05068, EC 1.1.1.86). Catalysed by ketol-acid reductoisomerase: AV650_04190.
9) (R)-2,3-Dihydroxy-3-methylpentanoate <=> (S)-3-Methyl-2-oxopentanoic acid. (R)-2,3-Dihydroxy-3-methylpentanoate <=> (S)-3-Methyl-2-oxopentanoic acid + H2O (R05070, EC 4.2.1.9). Catalysed by dihydroxy-acid dehydratase: AV650_04170.
10) (S)-3-Methyl-2-oxopentanoic acid <=> L-Isoleucine. L-Isoleucine + 2-Oxoglutarate <=> (S)-3-Methyl-2-oxopentanoic acid + L-Glutamate (R02199, EC 2.6.1.42). Catalysed by branched-chain amino acid aminotransferase: AV650_04165.

Reaction sequence 3:
1) 5-Phospho-alpha-D-ribose 1-diphosphate <=> 1-(5-Phospho-D-ribosyl)-ATP. 1-(5-Phospho-D-ribosyl)-ATP + Diphosphate <=> ATP + 5-Phospho-alpha-D-ribose 1-diphosphate (R01071, EC 2.4.2.17). Catalysed by ATP phosphoribosyltransferase: hisG (AV650_12820).
2) 1-(5-Phospho-D-ribosyl)-ATP <=> Phosphoribosyl-AMP. 1-(5-Phospho-D-ribosyl)-ATP + H2O <=> Phosphoribosyl-AMP + Diphosphate (R04035, EC 3.6.1.31). Catalysed by phosphoribosyl-AMP cyclohydrolase / phosphoribosyl-ATP pyrophosphohydrolase: AV650_12785.
3) Phosphoribosyl-AMP <=> 5-(5-Phospho-D-ribosylaminoformimino)-1-(5-phosphoribosyl)-imidazole-4-carboxamide. Phosphoribosyl-AMP + H2O <=> 5-(5-Phospho-D-ribosylaminoformimino)-1-(5-phosphoribosyl)-imidazole-4-carboxamide (R04037, EC 3.5.4.19). Catalysed by phosphoribosyl-AMP cyclohydrolase / phosphoribosyl-ATP pyrophosphohydrolase: AV650_12785.
4) 5-(5-Phospho-D-ribosylaminoformimino)-1-(5-phosphoribosyl)-imidazole-4-carboxamide <=> N-(5'-Phospho-D-1'-ribulosylformimino)-5-amino-1-(5''-phospho-D-ribosyl)-4-imidazolecarboxamide (R04640, EC 5.3.1.16). Catalysed by phosphoribosylformimino-5-aminoimidazole carboxamide ribotide isomerase: AV650_12795.
5) N-(5'-Phospho-D-1'-ribulosylformimino)-5-amino-1-(5''-phospho-D-ribosyl)-4-imidazolecarboxamide <=> D-erythro-1-(Imidazol-4-yl)glycerol 3-phosphate. N-(5'-Phospho-D-1'-ribulosylformimino)-5-amino-1-(5''-phospho-D-ribosyl)-4-imidazolecarboxamide + L-Glutamine <=> D-erythro-1-(Imidazol-4-yl)glycerol 3-phosphate + 1-(5'-Phosphoribosyl)-5-amino-4-imidazolecarboxamide + L-Glutamate (R04558, EC 4.3.2.10). Catalysed by imidazole glycerol-phosphate synthase subunit HisF: AV650_12790; imidazole glycerol-phosphate synthase subunit HisH: hisH (AV650_12800).
6) D-erythro-1-(Imidazol-4-yl)glycerol 3-phosphate <=> 3-(Imidazol-4-yl)-2-oxopropyl phosphate. D-erythro-1-(Imidazol-4-yl)glycerol 3-phosphate <=> 3-(Imidazol-4-yl)-2-oxopropyl phosphate + H2O (R03457, EC 4.2.1.19). Catalysed by imidazoleglycerol-phosphate dehydratase / histidinol-phosphatase: AV650_12805.
7) 3-(Imidazol-4-yl)-2-oxopropyl phosphate <=> L-Histidinol phosphate. L-Histidinol phosphate + 2-Oxoglutarate <=> 3-(Imidazol-4-yl)-2-oxopropyl phosphate + L-Glutamate (R03243, EC 2.6.1.9). Catalysed by histidinol-phosphate aminotransferase: AV650_12810.
8) L-Histidinol phosphate <=> L-Histidinol. L-Histidinol phosphate + H2O <=> L-Histidinol + Orthophosphate (R03013, EC 3.1.3.15). Catalysed by imidazoleglycerol-phosphate dehydratase / histidinol-phosphatase: AV650_12805.
9) L-Histidinol <=> L-Histidinal. L-Histidinol + NAD+ <=> L-Histidinal + NADH + H+ (R03012, EC 1.1.1.23). Catalysed by histidinol dehydrogenase: hisD (AV650_12815).
10) L-Histidinal <=> L-Histidine. L-Histidinal + H2O + NAD+ <=> L-Histidine + NADH + H+ (R01163, EC 1.1.1.23). Catalysed by histidinol dehydrogenase: hisD.

Reaction sequence 4:
1) GTP <=> 2,5-Diamino-6-(5-phospho-D-ribosylamino)pyrimidin-4(3H)-one. GTP + 4 H2O <=> Formate + 2,5-Diamino-6-(5-phospho-D-ribosylamino)pyrimidin-4(3H)-one + 2 Orthophosphate (R00425, EC 3.5.4.25). Catalysed by GTP cyclohydrolase II: ribA (AV650_17825).
2) 2,5-Diamino-6-(5-phospho-D-ribosylamino)pyrimidin-4(3H)-one <=> 5-Amino-6-(5'-phosphoribosylamino)uracil. 2,5-Diamino-6-(5-phospho-D-ribosylamino)pyrimidin-4(3H)-one + H2O <=> 5-Amino-6-(5'-phosphoribosylamino)uracil + Ammonia (R03459, EC 3.5.4.26). Catalysed by diaminohydroxyphosphoribosylaminopyrimidine deaminase / 5-amino-6-(5-phosphoribosylamino)uracil reductase: ribD (AV650_09730).
3) 5-Amino-6-(5'-phosphoribosylamino)uracil <=> 5-Amino-6-(5'-phospho-D-ribitylamino)uracil. 5-Amino-6-(5'-phospho-D-ribitylamino)uracil + NADP+ <=> 5-Amino-6-(5'-phosphoribosylamino)uracil + NADPH + H+ (R03458, EC 1.1.1.193). Catalysed by diaminohydroxyphosphoribosylaminopyrimidine deaminase / 5-amino-6-(5-phosphoribosylamino)uracil reductase: ribD.
4) 5-Amino-6-(5'-phospho-D-ribitylamino)uracil <=> 5-Amino-6-(1-D-ribitylamino)uracil. 5-Amino-6-(5'-phospho-D-ribitylamino)uracil + H2O <=> 5-Amino-6-(1-D-ribitylamino)uracil + Orthophosphate (R07280, EC 3.1.3.104). Catalysed by FMN hydrolase / 5-amino-6-(5-phospho-D-ribitylamino)uracil phosphatase: AV650_01640.
5) New starting compound: D-Ribulose 5-phosphate <=> L-3,4-Dihydroxybutan-2-one 4-phosphate. D-Ribulose 5-phosphate <=> L-3,4-Dihydroxybutan-2-one 4-phosphate + Formate (R07281, EC 4.1.99.12). Catalysed by 3,4-dihydroxy 2-butanone 4-phosphate synthase: ribB (AV650_26440).
6) 5-Amino-6-(1-D-ribitylamino)uracil + L-3,4-Dihydroxybutan-2-one 4-phosphate <=> 6,7-Dimethyl-8-(D-ribityl)lumazine. 5-Amino-6-(1-D-ribitylamino)uracil + L-3,4-Dihydroxybutan-2-one 4-phosphate <=> 6,7-Dimethyl-8-(D-ribityl)lumazine + 2 H2O + Orthophosphate (R04457, EC 2.5.1.78). Catalysed by 6,7-dimethyl-8-ribityllumazine synthase: ribH (AV650_09735).
7) 6,7-Dimethyl-8-(D-ribityl)lumazine <=> Riboflavin. 2 6,7-Dimethyl-8-(D-ribityl)lumazine <=> Riboflavin + 5-Amino-6-(1-D-ribitylamino)uracil (R00066, EC 2.5.1.9). Catalysed by riboflavin synthase: AV650_15965.
8) Riboflavin <=> FMN. ATP + Riboflavin <=> ADP + FMN (R00549, EC 2.7.1.26). Catalysed by riboflavin kinase / FMN adenylyltransferase: AV650_07340.
9) FMN <=> FAD. ATP + FMN <=> Diphosphate + FAD (R00161, EC 2.7.7.2). Catalysed by riboflavin kinase / FMN adenylyltransferase: AV650_07340.

Reaction sequence 5:
1) Chorismate <=> Isochorismate (R01717, EC 5.4.4.2). Catalysed by isochorismate synthase: AV650_22560; menaquinone-specific isochorismate synthase: AV650_21215.
2) Isochorismate <=> 2-Succinyl-5-enolpyruvyl-6-hydroxy-3-cyclohexene-1-carboxylate. Isochorismate + 2-Oxoglutarate <=> 2-Succinyl-5-enolpyruvyl-6-hydroxy-3-cyclohexene-1-carboxylate + CO2 (R08165, EC 2.2.1.9). Catalysed by 2-succinyl-5-enolpyruvyl-6-hydroxy-3-cyclohexene-1-carboxylate synthase: AV650_21210.
3) 2-Succinyl-5-enolpyruvyl-6-hydroxy-3-cyclohexene-1-carboxylate <=> (1R,6R)-6-Hydroxy-2-succinylcyclohexa-2,4-diene-1-carboxylate. 2-Succinyl-5-enolpyruvyl-6-hydroxy-3-cyclohexene-1-carboxylate <=> (1R,6R)-6-Hydroxy-2-succinylcyclohexa-2,4-diene-1-carboxylate + Pyruvate (R08166, EC 4.2.99.20). Catalysed by 2-succinyl-6-hydroxy-2,4-cyclohexadiene-1-carboxylate synthase: AV650_21205.
4) (1R,6R)-6-Hydroxy-2-succinylcyclohexa-2,4-diene-1-carboxylate <=> 2-Succinylbenzoate. 2-Succinylbenzoate + H2O <=> (1R,6R)-6-Hydroxy-2-succinylcyclohexa-2,4-diene-1-carboxylate (R04031, EC 4.2.1.113). Catalysed by o-succinylbenzoate synthase: AV650_21195.
5) 2-Succinylbenzoate <=> 2-Succinylbenzoyl-CoA. ATP + 2-Succinylbenzoate + CoA <=> AMP + Diphosphate + 2-Succinylbenzoyl-CoA (R04030, EC 6.2.1.26). Catalysed by o-succinylbenzoate---CoA ligase: AV650_21190.
6) 2-Succinylbenzoyl-CoA <=> 1,4-Dihydroxy-2-naphthoyl-CoA. 2-Succinylbenzoyl-CoA <=> 1,4-Dihydroxy-2-naphthoyl-CoA + H2O (R07263, EC 4.1.3.36). Catalysed by naphthoate synthase: AV650_21200.
7) 1,4-Dihydroxy-2-naphthoyl-CoA <=> 1,4-Dihydroxy-2-naphthoate. 1,4-Dihydroxy-2-naphthoyl-CoA + H2O <=> 1,4-Dihydroxy-2-naphthoate + CoA (R07262, EC 3.1.2.28). Catalysed by 1,4-dihydroxy-2-naphthoyl-CoA hydrolase: AV650_15890.
8) 1,4-Dihydroxy-2-naphthoate + all-trans-Polyprenyl diphosphate <=> Demethylmenaquinol. all-trans-Polyprenyl diphosphate + 1,4-Dihydroxy-2-naphthoate <=> Demethylmenaquinol + Diphosphate + CO2 (R10757, EC 2.5.1.74). Catalysed by 1,4-dihydroxy-2-naphthoate polyprenyltransferase: AV650_03930.
9) Demethylmenaquinol <=> Menaquinol. Demethylmenaquinol + S-Adenosyl-L-methionine <=> Menaquinol + S-Adenosyl-L-homocysteine (R09736, EC 2.1.1.163). Catalysed by demethylmenaquinone methyltransferase / 2-methoxy-6-polyprenyl-1,4-benzoquinol methylase: ubiE (AV650_01285).

Reaction sequence 6:
1) D-Glyceraldehyde 3-phosphate + Pyruvate <=> 1-Deoxy-D-xylulose 5-phosphate. Pyruvate + D-Glyceraldehyde 3-phosphate <=> 1-Deoxy-D-xylulose 5-phosphate + CO2 (R05636, EC 2.2.1.7). Catalysed by 1-deoxy-D-xylulose-5-phosphate synthase: AV650_09755.
2) 1-Deoxy-D-xylulose 5-phosphate <=> 2-C-Methyl-D-erythritol 4-phosphate. 2-C-Methyl-D-erythritol 4-phosphate + NADP+ <=> 1-Deoxy-D-xylulose 5-phosphate + NADPH + H+ (R05688, EC 1.1.1.267). Catalysed by 1-deoxy-D-xylulose-5-phosphate reductoisomerase: AV650_24485.
3) 2-C-Methyl-D-erythritol 4-phosphate <=> 4-(Cytidine 5'-diphospho)-2-C-methyl-D-erythritol. 2-C-Methyl-D-erythritol 4-phosphate + CTP <=> 4-(Cytidine 5'-diphospho)-2-C-methyl-D-erythritol + Diphosphate (R05633, EC 2.7.7.60). Catalysed by 2-C-methyl-D-erythritol 4-phosphate cytidylyltransferase: AV650_08085.
4) 4-(Cytidine 5'-diphospho)-2-C-methyl-D-erythritol <=> 2-Phospho-4-(cytidine 5'-diphospho)-2-C-methyl-D-erythritol. 4-(Cytidine 5'-diphospho)-2-C-methyl-D-erythritol + ATP <=> 2-Phospho-4-(cytidine 5'-diphospho)-2-C-methyl-D-erythritol + ADP (R05634, EC 2.7.1.148). Catalysed by 4-diphosphocytidyl-2-C-methyl-D-erythritol kinase: AV650_18770.
5) 2-Phospho-4-(cytidine 5'-diphospho)-2-C-methyl-D-erythritol <=> 2-C-Methyl-D-erythritol 2,4-cyclodiphosphate. 2-Phospho-4-(cytidine 5'-diphospho)-2-C-methyl-D-erythritol <=> 2-C-Methyl-D-erythritol 2,4-cyclodiphosphate + CMP (R05637, EC 4.6.1.12). Catalysed by 2-C-methyl-D-erythritol 2,4-cyclodiphosphate synthase: ispF (AV650_08090).
6) 2-C-Methyl-D-erythritol 2,4-cyclodiphosphate <=> 1-Hydroxy-2-methyl-2-butenyl 4-diphosphate. 2-C-Methyl-D-erythritol 2,4-cyclodiphosphate + 2 Reduced ferredoxin <=> 1-Hydroxy-2-methyl-2-butenyl 4-diphosphate + H2O + 2 Oxidized ferredoxin (R08689, EC 1.17.7.1). Catalysed by (E)-4-hydroxy-3-methylbut-2-enyl-diphosphate synthase: AV650_23445. Alternatively: 1-Hydroxy-2-methyl-2-butenyl 4-diphosphate + H2O + Oxidized flavodoxin <=> 2-C-Methyl-D-erythritol 2,4-cyclodiphosphate + Reduced flavodoxin (R10859, EC 1.17.7.3). Catalysed by (E)-4-hydroxy-3-methylbut-2-enyl-diphosphate synthase: AV650_23445.
7) 1-Hydroxy-2-methyl-2-butenyl 4-diphosphate <=> Isopentenyl diphosphate. 1-Hydroxy-2-methyl-2-butenyl 4-diphosphate + 2 Reduced ferredoxin + 2 H+ <=> Isopentenyl diphosphate + 2 Oxidized ferredoxin + H2O (R05884, EC 1.17.7.4). Catalysed by 4-hydroxy-3-methylbut-2-en-1-yl diphosphate reductase: ispH (AV650_07360).
8) Isopentenyl diphosphate <=> Dimethylallyl diphosphate (R01123, EC 5.3.3.2). Catalysed by isopentenyl-diphosphate Delta-isomerase: AV650_06600.

Reaction sequence 7:
1) L-Glutamyl-tRNA(Glu) <=> (S)-4-Amino-5-oxopentanoate. Reaction R04109 (hemA), as in step 2 of reaction sequence 1.
2) (S)-4-Amino-5-oxopentanoate <=> 5-Aminolevulinate. Reaction R02272 (AV650_07830), as in step 3 of reaction sequence 1.
3) 5-Aminolevulinate <=> Porphobilinogen. Reaction R00036 (AV650_01250), as in step 4 of reaction sequence 1.
4) Porphobilinogen <=> Hydroxymethylbilane. Reaction R00084 (hemC), as in step 5 of reaction sequence 1.
5) Hydroxymethylbilane <=> Uroporphyrinogen III. Reaction R03165 (hemD), as in step 6 of reaction sequence 1.
6) Uroporphyrinogen III <=> Precorrin 2. 2 S-Adenosyl-L-methionine + Uroporphyrinogen III <=> 2 S-Adenosyl-L-homocysteine + Precorrin 2 (R03194, EC 2.1.1.107). Catalysed by uroporphyrin-III C-methyltransferase / precorrin-2 dehydrogenase / sirohydrochlorin ferrochelatase: cysG (AV650_04785), AV650_08040; uroporphyrin-III C-methyltransferase: AV650_01685.
7) Precorrin 2 <=> Sirohydrochlorin. Precorrin 2 + NAD+ <=> Sirohydrochlorin + NADH + H+ (R03947, EC 1.3.1.76). Catalysed by uroporphyrin-III C-methyltransferase / precorrin-2 dehydrogenase / sirohydrochlorin ferrochelatase: cysG, AV650_08040.
8) Sirohydrochlorin <=> Siroheme. Siroheme + 2 H+ <=> Fe2+ + Sirohydrochlorin (R02864, EC 4.99.1.4). Catalysed by uroporphyrin-III C-methyltransferase / precorrin-2 dehydrogenase / sirohydrochlorin ferrochelatase: cysG, AV650_08040.

Reaction sequence 8:
1) Phosphoenolpyruvate + D-Erythrose 4-phosphate <=> 2-Dehydro-3-deoxy-D-arabino-heptonate 7-phosphate. Phosphoenolpyruvate + D-Erythrose 4-phosphate + H2O <=> 2-Dehydro-3-deoxy-D-arabino-heptonate 7-phosphate + Orthophosphate (R01826, EC 2.5.1.54). Catalysed by 3-deoxy-7-phosphoheptulonate synthase: AV650_08740, AV650_11370, AV650_15865.
2) 2-Dehydro-3-deoxy-D-arabino-heptonate 7-phosphate <=> 3-Dehydroquinate. 2-Dehydro-3-deoxy-D-arabino-heptonate 7-phosphate <=> 3-Dehydroquinate + Orthophosphate (R03083, EC 4.2.3.4). Catalysed by 3-dehydroquinate synthase: aroB (AV650_04750).
3) 3-Dehydroquinate <=> 3-Dehydroshikimate. 3-Dehydroquinate <=> 3-Dehydroshikimate + H2O (R03084, EC 4.2.1.10). Catalysed by 3-dehydroquinate dehydratase I: AV650_09340; 3-dehydroquinate dehydratase II: AV650_00550, AV650_27390.
4) 3-Dehydroshikimate <=> Shikimate. Shikimate + NADP+ <=> 3-Dehydroshikimate + NADPH + H+ (R02413, EC 1.1.1.282). Catalysed by quinate/shikimate dehydrogenase: AV650_09345.
5) Shikimate <=> Shikimate 3-phosphate. ATP + Shikimate <=> ADP + Shikimate 3-phosphate (R02412, EC 2.7.1.71). Catalysed by shikimate kinase: aroK (AV650_04745), AV650_09545.
6) Shikimate 3-phosphate <=> 5-O-(1-Carboxyvinyl)-3-phosphoshikimate. Phosphoenolpyruvate + Shikimate 3-phosphate <=> Orthophosphate + 5-O-(1-Carboxyvinyl)-3-phosphoshikimate (R03460, EC 2.5.1.19). Catalysed by 3-phosphoshikimate 1-carboxyvinyltransferase: AV650_13270.
7) 5-O-(1-Carboxyvinyl)-3-phosphoshikimate <=> Chorismate. 5-O-(1-Carboxyvinyl)-3-phosphoshikimate <=> Chorismate + Orthophosphate (R01714, EC 4.2.3.5). Catalysed by chorismate synthase: AV650_21890.

Reaction sequence 9:
1) Chorismate <=> Anthranilate. Chorismate + Ammonia <=> Anthranilate + Pyruvate + H2O (R00985, EC 4.1.3.27). Catalysed by anthranilate synthase component I: AV650_17880; anthranilate synthase component II: AV650_17885. Alternatively: Chorismate + L-Glutamine <=> Anthranilate + Pyruvate + L-Glutamate (R00986, EC 4.1.3.27). Catalysed by anthranilate synthase component I: AV650_17880; anthranilate synthase component II: AV650_17885.
2) Anthranilate <=> N-(5-Phospho-D-ribosyl)anthranilate. N-(5-Phospho-D-ribosyl)anthranilate + Diphosphate <=> Anthranilate + 5-Phospho-alpha-D-ribose 1-diphosphate (R01073, EC 2.4.2.18). Catalysed by anthranilate phosphoribosyltransferase: AV650_17890.
3) N-(5-Phospho-D-ribosyl)anthranilate <=> 1-(2-Carboxyphenylamino)-1-deoxy-D-ribulose 5-phosphate (R03509, EC 5.3.1.24). Catalysed by indole-3-glycerol phosphate synthase / phosphoribosylanthranilate isomerase: AV650_17895.
4) 1-(2-Carboxyphenylamino)-1-deoxy-D-ribulose 5-phosphate <=> Indoleglycerol phosphate. 1-(2-Carboxyphenylamino)-1-deoxy-D-ribulose 5-phosphate <=> Indoleglycerol phosphate + CO2 + H2O (R03508, EC 4.1.1.48). Catalysed by indole-3-glycerol phosphate synthase / phosphoribosylanthranilate isomerase: AV650_17895.
5) Indoleglycerol phosphate <=> L-Tryptophan. L-Serine + Indoleglycerol phosphate <=> L-Tryptophan + D-Glyceraldehyde 3-phosphate + H2O (R02722, EC 4.2.1.20). Catalysed by tryptophan synthase alpha chain: AV650_17905; tryptophan synthase beta chain: AV650_17900.

Reaction sequence 10:
1) Acetyl-CoA + Oxaloacetate <=> Citrate. Citrate + CoA <=> Acetyl-CoA + H2O + Oxaloacetate (R00351, EC 2.3.3.1). Catalysed by citrate synthase: gltA (AV650_11230).
2) Citrate <=> cis-Aconitate. Citrate <=> cis-Aconitate + H2O (R01325, EC 4.2.1.3). Catalysed by aconitate hydratase: AV650_17830; aconitate hydratase 2 / 2-methylisocitrate dehydratase: AV650_25605.
3) cis-Aconitate <=> Isocitrate. Isocitrate <=> cis-Aconitate + H2O (R01900, EC 4.2.1.3). Catalysed by aconitate hydratase: AV650_17830; aconitate hydratase 2 / 2-methylisocitrate dehydratase: AV650_25605.
4) Isocitrate <=> Glyoxylate. Isocitrate <=> Succinate + Glyoxylate (R00479, EC 4.1.3.1). Catalysed by isocitrate/methylisocitrate lyase: AV650_00950, AV650_27790.
5) Acetyl-CoA + Glyoxylate <=> (S)-Malate. (S)-Malate + CoA <=> Acetyl-CoA + H2O + Glyoxylate (R00472, EC 2.3.3.9). Catalysed by malate synthase: AV650_00955, AV650_27795.
6) (S)-Malate <=> Oxaloacetate. (S)-Malate + NAD+ <=> Oxaloacetate + NADH + H+ (R00342, EC 1.1.1.37). Catalysed by malate dehydrogenase: AV650_05855.

Reaction sequence 11:
1) L-Aspartate <=> 4-Phospho-L-aspartate. ATP + L-Aspartate <=> ADP + 4-Phospho-L-aspartate (R00480, EC 2.7.2.4). Catalysed by aspartate kinase: AV650_00860, AV650_16690, AV650_27700; bifunctional aspartokinase / homoserine dehydrogenase 1: thrA (AV650_07270); bifunctional aspartokinase / homoserine dehydrogenase 2: metL (AV650_03975).
2) 4-Phospho-L-aspartate <=> L-Aspartate 4-semialdehyde. L-Aspartate 4-semialdehyde + Orthophosphate + NADP+ <=> 4-Phospho-L-aspartate + NADPH + H+ (R02291, EC 1.2.1.11). Catalysed by aspartate-semialdehyde dehydrogenase: AV650_04525.
3) L-Aspartate 4-semialdehyde <=> L-Homoserine. L-Homoserine + NAD+ <=> L-Aspartate 4-semialdehyde + NADH + H+ (R01773, EC 1.1.1.3). Catalysed by bifunctional aspartokinase / homoserine dehydrogenase 1: thrA; bifunctional aspartokinase / homoserine dehydrogenase 2: metL. Alternatively: L-Homoserine + NADP+ <=> L-Aspartate 4-semialdehyde + NADPH + H+ (R01775, EC 1.1.1.3). Catalysed by bifunctional aspartokinase / homoserine dehydrogenase 1: thrA; bifunctional aspartokinase / homoserine dehydrogenase 2: metL.
4) L-Homoserine <=> O-Phospho-L-homoserine. ATP + L-Homoserine <=> ADP + O-Phospho-L-homoserine (R01771, EC 2.7.1.39). Catalysed by homoserine kinase: AV650_07275.
5) O-Phospho-L-homoserine <=> L-Threonine. O-Phospho-L-homoserine + H2O <=> L-Threonine + Orthophosphate (R01466, EC 4.2.3.1). Catalysed by threonine synthase: AV650_07280.

Reaction sequence 12:
1) L-Valine <=> 3-Methyl-2-oxobutanoic acid. Reaction R01214 (AV650_04165), as in step 5 of reaction sequence 2.
2) 3-Methyl-2-oxobutanoic acid <=> 2-Dehydropantoate. 5,10-Methylenetetrahydrofolate + 3-Methyl-2-oxobutanoic acid + H2O <=> Tetrahydrofolate + 2-Dehydropantoate (R01226, EC 2.1.2.11). Catalysed by 3-methyl-2-oxobutanoate hydroxymethyltransferase: panB (AV650_25475).
3) 2-Dehydropantoate <=> (R)-Pantoate. (R)-Pantoate + NADP+ <=> 2-Dehydropantoate + NADPH + H+ (R02472, EC 1.1.1.169). Catalysed by 2-dehydropantoate 2-reductase: AV650_09785.
4) New starting compound: L-Aspartate <=> beta-Alanine. L-Aspartate <=> beta-Alanine + CO2 (R00489, EC 4.1.1.11, 4.1.1.15). Catalysed by aspartate 1-decarboxylase: AV650_25485; glutamate decarboxylase: AV650_09400, AV650_20485.
5) (R)-Pantoate + beta-Alanine <=> Pantothenate. ATP + (R)-Pantoate + beta-Alanine <=> AMP + Diphosphate + Pantothenate (R02473, EC 6.3.2.1). Catalysed by pantoate--beta-alanine ligase: panC (AV650_25480).

Reaction sequence 13:
1) 3-Methyl-2-oxobutanoic acid + Acetyl-CoA <=> alpha-Isopropylmalate. alpha-Isopropylmalate + CoA <=> Acetyl-CoA + 3-Methyl-2-oxobutanoic acid + H2O (R01213, EC 2.3.3.13). Catalysed by 2-isopropylmalate synthase: AV650_07540, AV650_14510.
2) alpha-Isopropylmalate <=> (2R,3S)-3-Isopropylmalate. alpha-Isopropylmalate <=> 2-Isopropylmaleate + H2O (R03968, EC 4.2.1.33). Catalysed by 3-isopropylmalate/(R)-2-methylmalate dehydratase large subunit: AV650_07530; 3-isopropylmalate/(R)-2-methylmalate dehydratase small subunit: leuD (AV650_07525). Then: (2R,3S)-3-Isopropylmalate <=> 2-Isopropylmaleate + H2O (R04001, EC 4.2.1.33). Catalysed by 3-isopropylmalate/(R)-2-methylmalate dehydratase large subunit: AV650_07530; 3-isopropylmalate/(R)-2-methylmalate dehydratase small subunit: leuD.
3) (2R,3S)-3-Isopropylmalate => 4-Methyl-2-oxopentanoate. (2R,3S)-3-Isopropylmalate + NAD+ <=> (2S)-2-Isopropyl-3-oxosuccinate + NADH + H+ (R04426, EC 1.1.1.85). Catalysed by 3-isopropylmalate dehydrogenase: AV650_07535. Then: 4-Methyl-2-oxopentanoate + CO2 <=> (2S)-2-Isopropyl-3-oxosuccinate (R01652). Non-enzymatic.

Reaction sequence 14:
1) D-Glucose 1-phosphate <=> dTDP-glucose. dTTP + D-Glucose 1-phosphate <=> Diphosphate + dTDP-glucose (R02328, EC 2.7.7.24). Catalysed by glucose-1-phosphate thymidylyltransferase: AV650_01755.
2) dTDP-glucose <=> dTDP-4-oxo-6-deoxy-D-glucose. dTDP-glucose <=> dTDP-4-oxo-6-deoxy-D-glucose + H2O (R06513, EC 4.2.1.46). Catalysed by dTDP-glucose 4,6-dehydratase: AV650_01760.
3) dTDP-4-oxo-6-deoxy-D-glucose <=> dTDP-4-dehydro-beta-L-rhamnose (R06514, EC 5.1.3.13). Catalysed by dTDP-4-dehydrorhamnose 3,5-epimerase: AV650_12745.
4) dTDP-4-dehydro-beta-L-rhamnose <=> dTDP-L-rhamnose. dTDP-L-rhamnose + NADP+ <=> dTDP-4-dehydro-beta-L-rhamnose + NADPH + H+ (R02777, EC 1.1.1.133). Catalysed by dTDP-4-dehydrorhamnose reductase: AV650_12750.

Reaction sequence 15:
1) L-Lysine <=> N6-Hydroxy-L-lysine. L-Lysine + Oxygen + NADPH + H+ <=> N6-Hydroxy-L-lysine + NADP+ + H2O (R00448, EC 1.14.13.59). Catalysed by lysine N6-hydroxylase: AV650_09005.
2) N6-Hydroxy-L-lysine <=> N6-Acetyl-N6-hydroxy-L-lysine. Acetyl-CoA + N6-Hydroxy-L-lysine <=> CoA + N6-Acetyl-N6-hydroxy-L-lysine (R03168, EC 2.3.1.102). Catalysed by acetyl CoA:N6-hydroxylysine acetyl transferase: AV650_09015.
3) N6-Acetyl-N6-hydroxy-L-lysine + Citrate <=> N2-Citryl-N6-acetyl-N6-hydroxy-L-lysine. Citrate + N6-Acetyl-N6-hydroxy-L-lysine + ATP <=> N2-Citryl-N6-acetyl-N6-hydroxy-L-lysine + AMP + Diphosphate (R10090, EC 6.3.2.38). Catalysed by N2-citryl-N6-acetyl-N6-hydroxylysine synthase: AV650_09020.
4) N2-Citryl-N6-acetyl-N6-hydroxy-L-lysine <=> Aerobactin. N2-Citryl-N6-acetyl-N6-hydroxy-L-lysine + N6-Acetyl-N6-hydroxy-L-lysine + ATP <=> Aerobactin + AMP + Diphosphate (R10091, EC 6.3.2.39). Catalysed by aerobactin synthase: AV650_09010.

Reaction sequence 16:
1) Chorismate <=> Prephenate (R01715, EC 5.4.99.5). Catalysed by chorismate mutase / prephenate dehydratase: pheA (AV650_08750); chorismate mutase / prephenate dehydrogenase: tyrA (AV650_08745).
2) Prephenate <=> Phenylpyruvate. Prephenate <=> Phenylpyruvate + H2O + CO2 (R01373, EC 4.2.1.51, 4.2.1.91). Catalysed by cyclohexadienyl dehydratase: AV650_00735, AV650_27575; chorismate mutase / prephenate dehydratase: pheA.
3) Phenylpyruvate <=> L-Phenylalanine. L-Phenylalanine + 2-Oxoglutarate <=> Phenylpyruvate + L-Glutamate (R00694, EC 2.6.1.1, 2.6.1.57, 2.6.1.9). Catalysed by aspartate aminotransferase: AV650_13380; histidinol-phosphate aminotransferase: AV650_12810; aromatic-amino-acid transaminase: AV650_00725, AV650_20010, AV650_27565.

Reaction sequence 17:
1) L-Serine <=> O-Acetyl-L-serine. L-Serine + Acetyl-CoA <=> O-Acetyl-L-serine + CoA (R00586, EC 2.3.1.30). Catalysed by serine O-acetyltransferase: cysE (AV650_03630).
2) O-Acetyl-L-serine + Hydrogen sulfide <=> L-Cysteine. O-Acetyl-L-serine + Hydrogen sulfide <=> L-Cysteine + Acetate (R00897, EC 2.5.1.47). Catalysed by cysteine synthase: AV650_09900, AV650_22650.

Reaction sequence 18 (genes listed for only part of it):
1) Dimethylallyl diphosphate + Isopentenyl diphosphate <=> Geranyl diphosphate. Dimethylallyl diphosphate + Isopentenyl diphosphate <=> Diphosphate + Geranyl diphosphate (R01658, EC 2.5.1.1). Catalysed by farnesyl diphosphate synthase: AV650_09760.
2) Geranyl diphosphate + Isopentenyl diphosphate <=> trans,trans-Farnesyl diphosphate. Geranyl diphosphate + Isopentenyl diphosphate <=> Diphosphate + trans,trans-Farnesyl diphosphate (R02003, EC 2.5.1.10). Catalysed by farnesyl diphosphate synthase: AV650_09760.
3) trans,trans-Farnesyl diphosphate + Isopentenyl diphosphate <=> Geranylgeranyl diphosphate. Reaction R02061. No gene is listed for this step.

Reaction sequence 19:
1) Chorismate <=> 4-Hydroxybenzoate. 4-Hydroxybenzoate + Pyruvate <=> Chorismate (R01302, EC 4.1.3.40). Catalysed by chorismate lyase: AV650_00805, AV650_27645.

Name of this pathway: Biosynthesis of secondary metabolites - Serratia fonticola GS2
KEGG pathway sfg01110
Class: Pathway map
